Pentose and glucuronate interconversions in Chlamydia trachomatis serovar G (strain G/9768)
Subsystem of Path2Models BMID000000142818, a genome-scale metabolic model of Chlamydia trachomatis serovar G (strain G/9768). It holds 1 reaction and 2 genes.
The model assigns no subsystems; reactions are grouped by the KEGG pathway of their KEGG reaction, so a group may be only a fragment of its pathway. Arrows are two-way because the pipeline did not curate directions.

reaction | equation | compartment | EC | gene rule | PMID
D-Ribulose-5-phosphate 3-epimerase | D-xylulose 5-phosphate(2-) <-> D-ribulose 5-phosphate(2-) | intracellular | 5.1.3.1 | G9768_00625 or MetaCyc_GJU4_125_MONOMER | -

Genes: G9768_00625, MetaCyc_GJU4_125_MONOMER